AGORA2 Staphylococcus aureus M0944: Reactions with no subsystem
Organism: Staphylococcus aureus M0944
13 reactions and 19 genes.

1. ATP synthase (four protons for one ATP), EC 3.6.3.14
   ADP [cytosol] + 4 H+ [extracellular space] + phosphate [cytosol] -> ATP [cytosol] + H2O [cytosol] + 3 H+ [cytosol]
   Genes: U3S_RS13830 and U3S_RS13845 and U3S_RS13850 and U3S_RS13840 and unknown gene and U3S_RS13835 and unknown genes

2. cytochrome oxidase bd (ubiquinol-8: 2 protons), EC 1.10.3.14
   2 H+ [cytosol] + 0.5 O2 [cytosol] + Ubiquinol-8 [cytosol] -> H2O [cytosol] + 2 H+ [extracellular space] + Ubiquinone-8 [cytosol]
   Genes: 1158703.3.871.peg or 1158703.3.872.peg

3. hydrogenase (ubiquinone-8: 2 protons), EC 1.12.99.6
   Hydrogen [cytosol] + 2 H+ [cytosol] + Ubiquinone-8 [cytosol] -> 2 H+ [extracellular space] + Ubiquinol-8 [cytosol]
   Genes: unknown genes and U3S_RS07685 and unknown gene

4. NADH dehydrogenase (ubiquinone-8 ), EC 1.6.5.3
   H+ + NADH + Ubiquinone-8 -> NAD+ + Ubiquinol-8  (cytosol)
   Genes: (U3S_RS06950 or U3S_RS06935) or U3S_RS04785

5. Nitrate reductase (Ubiquinol-8), EC 1.7.99.4
   2 H+ [cytosol] + Nitrate [cytosol] + Ubiquinol-8 [cytosol] -> H2O [cytosol] + 2 H+ [extracellular space] + Nitrite [cytosol] + Ubiquinone-8 [cytosol]
   Genes: 1158703.3.2288_3.peg or 1158703.3.2289_4.peg or 1158703.3.2290_2.peg or 1158703.3.2291_1.peg

6. Cytochrome oxidase, proton pump (Menaquinol), EC 1.10.3.12
   4 H+ [cytosol] + Menaquinol 8 [cytosol] + 0.5 O2 [cytosol] -> H2O [cytosol] + 4 H+ [extracellular space] + Menaquinone 8 [cytosol]
   Genes: 1158703.3.843_10.peg or 1158703.3.844_9.peg or 1158703.3.845_11.peg or 1158703.3.846_12.peg

7. NADH dehydrogenase (menaquinone-8 & 0 protons), EC 1.6.5.3
   H+ + Menaquinone 8 + NADH -> Menaquinol 8 + NAD+  (cytosol)
   Genes: (U3S_RS06950 or U3S_RS06935) or U3S_RS04785

8. cytochrome oxidase bd (menaquinol-8: 2 protons), EC 1.10.3.12
   2 H+ [cytosol] + Menaquinol 8 [cytosol] + 0.5 O2 [cytosol] -> H2O [cytosol] + 2 H+ [extracellular space] + Menaquinone 8 [cytosol]
   Genes: 1158703.3.871.peg or 1158703.3.872.peg

9. bio1
   0.0079397 10-Formyltetrahydrofolate + 0.0079397 2-Demethylmenaquinone 8 + 0.0079397 5-Methyltetrahydrofolate + 0.0079397 acyl carrier protein + 0.0018061 Peptidoglycan polymer (n subunits) + 0.0079397 Adenosylcobalamin + 0.0018061 Anteisoheptadecanoyllipoteichoic acid (n=24), linked, unsubstituted + 0.0018061 Anteisoheptadecanoyllipoteichoic acid (n=24), linked, N-acetyl-D-glucosamine + 0.0018061 Anteisoheptadecanoyllipoteichoic acid (n=24), linked, D-alanine substituted + 0.0018061 Anteisoheptadecanoyllipoteichoic acid (n=24), linked, glucose substituted + 0.26756 L-alanine + 0.0079397 S-Adenosyl-L-methionine + 0.1934 L-arginine + 0.14833 L-asparagine + 0.14833 L-aspartate + 41.2914 ATP + 0.0079397 calcium(2+) + 0.0079397 Chloride + 0.0085871 cardiolipin (tetraoctadecanoyl, n-C18:0) + 0.0085871 cardiolipin (14-methyl-hexadecanoyl, anteiso-C17) + 0.0085871 cardiolipin (15-methyl-hexadecanoyl, iso-C17) + 0.0079397 CoA + 0.0079397 Co2+ + 0.026124 CTP + 0.0079397 Cu2+ + 0.056954 L-cysteine + 0.018035 dATP + 0.0088429 dCTP + 0.0088429 dGTP + DNA replication + 0.018035 dTTP + 0.0079397 FAD + 0.0079397 Fe2+ + 0.0079397 Fe3+ + 0.261 L-glutamine + 0.261 L-glutamate + 0.40933 Glycine + 0.0018061 glycerol teichoic acid (n=45), linked, unsubstituted + 0.0018061 glycerol teichoic acid (n=45), linked, D-ala substituted + 0.0018061 glycerol teichoic acid (n=45), linked, glucose substituted + 0.0079397 Reduced glutathione + 0.042403 GTP + 41.257 H+ + 0.081948 L-histidine + 0.0018061 Isoheptadecanoyllipoteichoic acid (n=24), linked, unsubstituted + 0.0018061 Isoheptadecanoyllipoteichoic acid (n=24), linked, N-acetyl-D-glucosamine + 0.0018061 Isoheptadecanoyllipoteichoic acid (n=24), linked, D-alanine substituted + 0.0018061 Isoheptadecanoyllipoteichoic acid (n=24), linked, glucose substituted + 0.27043 L-isoleucine + 0.0079397 potassium + 0.34746 L-leucine + 0.3237 L-lysine + 0.1135 L-methionine + 0.0079397 magnesium + 0.0079397 Mn2+ + 0.0079397 Menaquinone 8 + 0.0079397 NAD+ + 0.0079397 NADP+ + 0.0085871 phosphatidylethanolamine (dioctadecanoyl, n-C18:0) + 0.0085871 Phosphatidylethanolamine (14-methyl-hexadecanoyl, anteiso-C17) + 0.0085871 Phosphatidylethanolamine (15-methyl-hexadecanoyl, iso-C17) + 0.0085871 Phosphatidylglycerol (dioctadecanoyl, n-C18:0) + 0.0085871 Phosphatidylglycerol (14-methyl-hexadecanoyl, anteiso-C17) + 0.0085871 Phosphatidylglycerol (15-methyl-hexadecanoyl, iso-C17) + 0.17619 L-phenylalanine + 0.0079397 Protoheme + 0.16103 L-proline + Protein biosynthesis + 0.0079397 Putrescine + 0.0079397 Pyridoxal 5-phosphate + 0.0079397 Ubiquinone-8 + 0.0079397 Riboflavin + RNA transcription + 0.21675 L-serine + 0.0079397 Siroheme + 0.0079397 sulfate + 0.0079397 Spermidine + 0.0018061 Stearoyllipoteichoic acid (n=24), linked, unsubstituted + 0.0018061 Stearoyllipoteichoic acid (n=24), linked, N-acetyl-D-glucosamine + 0.0018061 Stearoyllipoteichoic acid (n=24), linked, D-alanine substituted + 0.0018061 Stearoyllipoteichoic acid (n=24), linked, glucose substituted + 0.0018061 minor teichoic acid (acetylgalactosamine glucose phosphate, n=30) + 0.001806 teichuronic acid (GlcA + GalNac, 45 repeating unit) + 0.0079397 5,6,7,8-Tetrahydrofolate + 0.0079397 Thiamine diphosphate + 0.18684 L-threonine + 0.054496 L-tryptophan + 0.11104 L-tyrosine + 0.0018061 Undecaprenyl diphosphate + 0.001806 UDP-D-glucuronate + 0.028225 UTP + 0.30772 L-valine + 0.0079397 Zinc -> 0.0072242 Peptidoglycan polymer (n-1 subunits) + 41.257 ADP + 0.0079397 apoprotein + Produced biomass + 0.0079397 Cobinamide + 0.0079397 5,6-Dimethylbenzimidazole + 45.354 H2O + 41.2491 phosphate + 0.1849 Diphosphate  (cytosol)

10. Nitrate reductase (Menaquinol-8), EC 1.7.99.4
   2 H+ [cytosol] + Menaquinol 8 [cytosol] + Nitrate [cytosol] -> H2O [cytosol] + 2 H+ [extracellular space] + Menaquinone 8 [cytosol] + Nitrite [cytosol]
   Genes: 1158703.3.2288_3.peg or 1158703.3.2289_4.peg or 1158703.3.2290_2.peg or 1158703.3.2291_1.peg

11. Trimethylamine N-oxide reductase (menaquinol 8), EC 1.6.6.9
   H+ + Menaquinol 8 + Trimethylamine N-oxide -> H2O + Menaquinone 8 + trimethylamine  (cytosol)

12. NADH dehydrogenase (demethylmenaquinone-8 & 0 protons), EC 1.6.5.3
   2-Demethylmenaquinone 8 + H+ + NADH -> 2-Demethylmenaquinol 8 + NAD+  (cytosol)
   Genes: (U3S_RS06935 or U3S_RS06950) or U3S_RS04785

13. Trimethylamine N-oxide reductase (demethylmenaquinol 8), EC 1.6.6.9
   2-Demethylmenaquinol 8 + H+ + Trimethylamine N-oxide -> 2-Demethylmenaquinone 8 + H2O + trimethylamine  (cytosol)

Genes: U3S_RS13830, U3S_RS13845, U3S_RS13850, U3S_RS13840, U3S_RS13835, 1158703.3.843_10.peg, 1158703.3.844_9.peg, 1158703.3.845_11.peg, 1158703.3.846_12.peg, 1158703.3.871.peg, 1158703.3.872.peg, U3S_RS07685, U3S_RS06950, U3S_RS06935, U3S_RS04785, 1158703.3.2288_3.peg, 1158703.3.2289_4.peg, 1158703.3.2290_2.peg, 1158703.3.2291_1.peg